Nicotinate and nicotinamide metabolism in Limosilactobacillus fermentum
Subsystem of Lactobacillus fermentum strain S6 (Tjmoutinho/Lactobacillus), a genome-scale metabolic model of Limosilactobacillus fermentum. It holds 8 reactions and 8 genes.
The model file names no subsystems; reactions are grouped by the subsystem or pathway that their identifiers have in BiGG, VMH, KEGG or MetaCyc, so a group may be only a fragment of its pathway.

- H2O + Nicotinamide -> NH3 + Niacin in the cytosol. Nicotinamide amidohydrolase (EC 3.5.1.19, 3.5.1.4), encoded by 1613_._134_._peg_._694.
- PPi + Nicotinate ribonucleotide <-> PRPP + Niacin in the cytosol. Nicotinate D-ribonucleotide:diphosphate phosphoribosyltransferase (EC 2.4.2.11), encoded by 1613_._134_._peg_._1668 or 1613_._134_._peg_._695.
- H+ + PRPP + Quinolinate -> CO2 + PPi + Nicotinate ribonucleotide in the cytosol. Nicotinate-nucleotide:pyrophosphate phosphoribosyltransferase (carboxylating) (EC 2.4.2.19), encoded by 1613_._134_._peg_._742.
- ATP + Nicotinate ribonucleotide <-> PPi + Deamido-NAD in the cytosol. ATP:nicotinamide-nucleotide adenylyltransferase (EC 2.7.7.1, 2.7.7.18), encoded by 1613_._134_._peg_._460 or 1613_._134_._peg_._460.
- ATP + NH3 + Deamido-NAD -> NAD + PPi + AMP + 2 H+ in the cytosol. deamido-NAD+:ammonia ligase (AMP-forming) (EC 6.3.1.5, 6.3.5.1), encoded by 1613_._134_._peg_._1669.
- ATP + N-Ribosylnicotinamide <-> ADP + H+ + Nicotinamide ribonucleotide in the cytosol. ATP:N-ribosylnicotinamide 5'-phosphotransferase (EC 2.7.1.22), encoded by 1613_._134_._peg_._108.
- ATP + Nicotinamide ribonucleotide <-> NAD + PPi in the cytosol. ATP:nicotinamide-nucleotide adenylyltransferase (EC 2.7.7.1, 2.7.7.18), encoded by 1613_._134_._peg_._460.
- ATP + NAD <-> NADP + ADP + H+ in the cytosol. ATP:NAD+ 2'-phosphotransferase (EC 2.7.1.23), encoded by 1613_._134_._peg_._1103.

Genes: 1613_._134_._peg_._742, 1613_._134_._peg_._694, 1613_._134_._peg_._460, 1613_._134_._peg_._1668, 1613_._134_._peg_._695, 1613_._134_._peg_._108, 1613_._134_._peg_._1103, 1613_._134_._peg_._1669